One subsystem of blankName (saracardoso/Metabolic_Models), a genome-scale metabolic model of Homo sapiens: 21 reactions and 78 genes.

1. MAR00787, EC 3.2.1.45
   glucosylceramide pool + H2O -> ceramide pool + glucose  (lysosome)
   Genes: GBA1 or SAPCD1 Closed in the default model.

2. MAR00794, EC 3.1.6.2
   dehydroepiandrosterone sulfate + H2O -> dehydroepiandrosterone + H+ + sulfate  (cytosol)
   Genes: STS

3. MAR00797, EC 3.1.4.12
   H2O + SM pool -> ceramide pool + H+ + phosphocholine  (lysosome)
   Genes: SMPD3 or SMPD2 or SMPD4 or SMPD1 or ENPP7 Closed in the default model.

4. MAR00808, EC 3.2.1.52
   globoside + H2O -> globotriaosylceramide + N-acetylgalactosamine  (lysosome)
   Genes: HEXB or HEXD or HEXA

5. MAR00804, EC 3.2.1.52
   globotriaosylceramide + H2O -> galactose + LacCer pool  (lysosome)
   Genes: HEXB or HEXD or HEXA

6. MAR00832, EC 3.2.1.23
   GM1 + H2O -> galactose + GM2  (lysosome)
   Genes: LCT and GLB1L and GLB1 and TMPPE Closed in the default model.

7. MAR00835
   GM2 + GM2A -> GM2A-GM2  (lysosome)
   Genes: GM2A

8. MAR00836, EC 3.2.1.52
   GM2A-GM2 + H2O -> GM2A + GM3 + N-acetylgalactosamine  (lysosome)
   Genes: HEXB or HEXD or HEXA

9. MAR00826, EC 3.2.1.18
   GM3 + H2O -> LacCer pool + N-acetylneuraminate  (lysosome)
   Genes: NEU2 or NEU3 or NEU4 or NEU1

10. MAR00914, EC 3.2.1.46
   H2O + psychosine -> galactose + sphingosine  (lysosome)
   Genes: GALC
   Evidence: PMID 8281145

11. MAR00919, EC 2.4.1.45
   ceramide pool + UDP-galactose -> D-galactosyl-N-acylsphingosine + H+ + UDP  (cytosol)
   Genes: UGT8
   Evidence: PMID 9125199, 423891, 423891, 423891, 9125199, 9125199

12. MAR00924, EC 2.4.1.-
   D-galactosyl-N-acylsphingosine + UDP-galactose -> digalactosylceramide + H+ + UDP  (cytosol)
   Genes: GLT8D1 or B4GALT7 or PIGV or PIGB or POMGNT1 or B4GALT1 or UGGT2 or GALNTL5 or GALNT7 or B4GALT2 or A4GNT or B4GALT6 or PIGZ or GLT8D2 or B4GALT4 or GCNT7 or STT3A or UGGT1 or B4GALNT3 or PIGM or OGT or GBGT1 or B3GNT7 or B4GALT5 or B4GALT3 or B3GALT2 or B3GALNT2 or POGLUT1 or STT3B or B4GALNT2 or MGAT5B or B3GNT2 or B3GALT1 or FUT9 or POFUT3 or QTGAL or B3GNT4 or B3GNT5 or B3GNT8 or B3GNT3 or FUT7 or B4GALNT4 or B3GALT5 or B3GLCT or ALG1L1P or FUT4 or POFUT4 or B3GNT6 or GLT6D1 or MGAT4D or B3GNT9 or ALG1L2
   Evidence: PMID 7930586, 7930586, 7930586

13. MAR00920, EC 2.4.1.45
   ceramide pool + UDP-galactose -> D-galactosyl-N-acylsphingosine + H+ + UDP  (Golgi apparatus)
   Genes: UGT8
   Evidence: PMID 9125199, 423891, 423891, 423891, 9125199, 9125199 Closed in the default model.

14. MAR00925, EC 2.4.1.-
   D-galactosyl-N-acylsphingosine + UDP-galactose -> digalactosylceramide + H+ + UDP  (Golgi apparatus)
   Genes: GLT8D1 or B4GALT7 or PIGV or PIGB or POMGNT1 or B4GALT1 or UGGT2 or GALNTL5 or GALNT7 or B4GALT2 or A4GNT or B4GALT6 or PIGZ or GLT8D2 or B4GALT4 or GCNT7 or STT3A or UGGT1 or B4GALNT3 or PIGM or OGT or GBGT1 or B3GNT7 or B4GALT5 or B4GALT3 or B3GALT2 or B3GALNT2 or POGLUT1 or STT3B or B4GALNT2 or MGAT5B or B3GNT2 or B3GALT1 or FUT9 or POFUT3 or QTGAL or B3GNT4 or B3GNT5 or B3GNT8 or B3GNT3 or FUT7 or B4GALNT4 or B3GALT5 or B3GLCT or ALG1L1P or FUT4 or POFUT4 or B3GNT6 or GLT6D1 or MGAT4D or B3GNT9 or ALG1L2
   Evidence: PMID 7930586, 7930586, 7930586 Closed in the default model.

15. MAR00921, EC 2.4.1.45
   ceramide pool + UDP-galactose -> D-galactosyl-N-acylsphingosine + H+ + UDP  (endoplasmic reticulum)
   Genes: UGT8
   Evidence: PMID 9125199, 423891, 423891, 423891, 9125199, 9125199 Closed in the default model.

16. MAR00926, EC 2.4.1.-
   glucosylceramide pool + UDP-galactose -> H+ + LacCer pool + UDP  (cytosol)
   Genes: GLT8D1 or B4GALT7 or PIGV or PIGB or POMGNT1 or B4GALT1 or UGGT2 or GALNTL5 or GALNT7 or B4GALT2 or A4GNT or B4GALT6 or PIGZ or GLT8D2 or B4GALT4 or GCNT7 or STT3A or UGGT1 or B4GALNT3 or PIGM or OGT or GBGT1 or B3GNT7 or B4GALT5 or B4GALT3 or B3GALT2 or B3GALNT2 or POGLUT1 or STT3B or B4GALNT2 or MGAT5B or B3GNT2 or B3GALT1 or FUT9 or POFUT3 or QTGAL or B3GNT4 or B3GNT5 or B3GNT8 or B3GNT3 or FUT7 or B4GALNT4 or B3GALT5 or B3GLCT or ALG1L1P or FUT4 or POFUT4 or B3GNT6 or GLT6D1 or MGAT4D or B3GNT9 or ALG1L2
   Evidence: PMID 11172001, 11172001, 11172001 Closed in the default model.

17. N-Acylsphingosine Galactosyltransferase, EC 2.4.1.47
   UDP-galactose + ceramide pool -> H+ + UDP + D-galactosyl-N-acylsphingosine  (extracellular)
   Evidence: PMID 423891, 9125199 Closed in the default model.

18. N-Acylsphingosine Galactosyltransferase, EC 2.4.1.47
   UDP-galactose + ceramide pool -> H+ + UDP + D-galactosyl-N-acylsphingosine  (nucleus)
   Evidence: PMID 423891, 9125199 Closed in the default model.

19. MAR00790, EC 3.1.6.8
   H2O + sulfatide -> D-galactosyl-N-acylsphingosine + H+ + sulfate  (lysosome)
   Genes: ARSD or ARSA or ARSL Closed in the default model.

20. MAR00792, EC 2.8.2.11
   D-galactosyl-N-acylsphingosine + PAPS -> H+ + PAP + sulfatide  (lysosome)
   Genes: GAL3ST1 Closed in the default model.

21. MAR00793, EC 3.2.1.46
   D-galactosyl-N-acylsphingosine + H2O -> ceramide pool + glucose  (lysosome)
   Genes: GALC

Genes: GBA1, SAPCD1, ARSD, ARSA, ARSL, GAL3ST1, GALC, STS, SMPD3, SMPD2, SMPD4, SMPD1, ENPP7, HEXB, HEXD, HEXA, NEU2, NEU3, NEU4, NEU1, LCT, GLB1L, GLB1, TMPPE, GM2A, UGT8, GLT8D1, B4GALT7, PIGV, PIGB, POMGNT1, B4GALT1, UGGT2, GALNTL5, GALNT7, B4GALT2, A4GNT, B4GALT6, PIGZ, GLT8D2, B4GALT4, GCNT7, STT3A, UGGT1, B4GALNT3, PIGM, OGT, GBGT1, B3GNT7, B4GALT5, B4GALT3, B3GALT2, B3GALNT2, POGLUT1, STT3B, B4GALNT2, MGAT5B, B3GNT2, B3GALT1, FUT9, POFUT3, QTGAL, B3GNT4, B3GNT5, B3GNT8, B3GNT3, FUT7, B4GALNT4, B3GALT5, B3GLCT, ALG1L1P, FUT4, POFUT4, B3GNT6, GLT6D1, MGAT4D, B3GNT9, ALG1L2

Subsystem: Glycosphingolipid metabolism